One subsystem of SRR9274948.asm1 (Gibbons-Lab/2021_microbiome_course_data), a genome-scale metabolic model of an organism or community that the file does not name: 3 reactions and 2 genes.
The model file names no subsystems; reactions are grouped by the subsystem or pathway that their identifiers have in BiGG, VMH, KEGG or MetaCyc, so a group may be only a fragment of its pathway.

1. UDP-N-acetylglucosamine diphosphorylase
   N-Acetyl-D-glucosamine 1-phosphate + UTP + H+ => Diphosphate + UDP-N-acetyl-D-glucosamine  (cytosol)
   Genes: k141_37_11

2. UDP-N-acetylglucosamine 1-carboxyvinyltransferase
   Phosphoenolpyruvate + UDP-N-acetyl-D-glucosamine => Phosphate + UDP-N-acetyl-3-O-(1-carboxyvinyl)-D-glucosamine  (cytosol)
   Genes: k141_9_21

3. UDP-N-acetylglucosamine-N-acetylmuramyl-(pentapeptide)pyrophosphoryl-undecaprenol N-acetylglucosamine transferase
   Undecaprenyl-diphospho-N-acetylmuramoyl-L-alanyl-gamma-D-glutamyl-L-lysyl-D-alanyl-D-alanine + UDP-N-acetyl-D-glucosamine <=> Undecaprenyl-diphospho-N-acetylmuramoyl-(N-acetylglucosamine)-L-alanyl-gamma-D-glutamyl-L-lysyl-D-alanyl-D-alanine + UDP + H+  (cytosol)

Subsystem: Cell Wall/Membrane/Envelope Metabolism